Pantothenate and CoA biosynthesis in an organism or community that the file does not name
Subsystem of Pseudomonas_E_iridis_S35_bc30_testmultiplegenomes (TheMEMOLab/SalmonMicrobialGenomeAtlas_SMGA), a genome-scale metabolic model of an organism or community that the file does not name. It holds 14 reactions and 11 genes.
The model file names no subsystems; reactions are grouped by the subsystem or pathway that their identifiers have in BiGG, VMH, KEGG or MetaCyc, so a group may be only a fragment of its pathway.

1. Pantoate NADP plus 2 oxidoreductase (R_rxn01790), EC 1.1.1.169
   NADP+ + pant_R <=> H+ + NADPH + 2-Dehydropantoate  (cytosol)
   Genes: Pseudomonas_E_iridis_S35_bc30__testmultiplegenomes.RAST.CDS.1095 or Pseudomonas_E_iridis_S35_bc30__testmultiplegenomes.RAST.CDS.1533

2. 5 10 Methylenetetrahydrofolate 3 methyl 2 oxobutanoate hydroxymethyltransferase (R_rxn00912), EC 2.1.2.11
   H2O + 5,10-Methylenetetrahydrofolate + 3-Methyl-2-oxobutanoate <=> 5,6,7,8-Tetrahydrofolate + 2-Dehydropantoate  (cytosol)
   Genes: Pseudomonas_E_iridis_S35_bc30__testmultiplegenomes.RAST.CDS.678

3. ATP pantothenate 4 phosphotransferase (R_rxn02128), EC 2.7.1.33, 2.7.1.34
   ATP + Pantetheine => H+ + ADP + Pantetheine 4'-phosphate  (cytosol)
   Genes: Pseudomonas_E_iridis_S35_bc30__testmultiplegenomes.RAST.CDS.388

4. ATP pantetheine 4 phosphate adenylyltransferase (R_rxn02175), EC 2.7.7.3
   ATP + Pantetheine 4'-phosphate => Diphosphate + Dephospho-CoA  (cytosol)
   Genes: Pseudomonas_E_iridis_S35_bc30__testmultiplegenomes.RAST.CDS.127

5. ATP dephospho CoA 3 phosphotransferase (R_rxn00100), EC 2.7.1.24
   ATP + Dephospho-CoA => H+ + ADP + CoA  (cytosol)
   Genes: Pseudomonas_E_iridis_S35_bc30__testmultiplegenomes.RAST.CDS.664

6. 2 3 Dihydroxy 3 methylbutanoate NADP plus oxidoreductase isomerizing (R_rxn02186), EC 1.1.1.86
   H+ + NADPH + alac_S <=> NADP+ + (R)-2,3-Dihydroxy-3-methylbutanoate  (cytosol)
   Genes: Pseudomonas_E_iridis_S35_bc30__testmultiplegenomes.RAST.CDS.703

7. 2 3 Dihydroxy 3 methylbutanoate hydro lyase (R_rxn00898), EC 4.2.1.9
   (R)-2,3-Dihydroxy-3-methylbutanoate => H2O + 3-Methyl-2-oxobutanoate  (cytosol)
   Genes: Pseudomonas_E_iridis_S35_bc30__testmultiplegenomes.RAST.CDS.117

8. ATP pantothenate 4 phosphotransferase (R_rxn03047), EC 2.7.1.33
   ATP + N-[(R)-pantothenoyl]-L-cysteinate => H+ + ADP + N-((R)-4-Phosphopantothenoyl)-L-cysteine  (cytosol)
   Genes: Pseudomonas_E_iridis_S35_bc30__testmultiplegenomes.RAST.CDS.388

9. N R 4 Phosphopantothenoyl L cysteine carboxy lyase (R_rxn02341), EC 4.1.1.36
   H+ + N-((R)-4-Phosphopantothenoyl)-L-cysteine => CO2 + Pantetheine 4'-phosphate  (cytosol)
   Genes: Pseudomonas_E_iridis_S35_bc30__testmultiplegenomes.RAST.CDS.5733

10. ATP pantothenate 4 phosphotransferase (R_rxn12510), EC 2.7.1.33
   ATP + pnto_R => H+ + ADP + D-4'-Phosphopantothenate  (cytosol)
   Genes: Pseudomonas_E_iridis_S35_bc30__testmultiplegenomes.RAST.CDS.388

11. 4 Phosphopantothenate L cysteine ligase (R_rxn09177), EC 6.3.2.5
   CTP + L-Cysteine + D-4'-Phosphopantothenate => 2 H+ + Diphosphate + CMP + N-((R)-4-Phosphopantothenoyl)-L-cysteine  (cytosol)
   Genes: Pseudomonas_E_iridis_S35_bc30__testmultiplegenomes.RAST.CDS.5733

12. 4 Phosphopantothenate L cysteine ligase (R_rxn12512), EC 6.3.2.5, 6.3.2.51
   ATP + L-Cysteine + D-4'-Phosphopantothenate => 2 H+ + Diphosphate + AMP + N-((R)-4-Phosphopantothenoyl)-L-cysteine  (cytosol)
   Genes: Pseudomonas_E_iridis_S35_bc30__testmultiplegenomes.RAST.CDS.5733

13. Acyl carrier protein 4 pantetheine phosphohydrolase (R_rxn06022), EC 3.1.4.14
   H2O + ACP => 2 H+ + Pantetheine 4'-phosphate + Apoprotein  (cytosol)
   Genes: Pseudomonas_E_iridis_S35_bc30__testmultiplegenomes.RAST.CDS.4194

14. CoA apo acyl carrier protein pantetheinephosphotransferase (R_rxn06023), EC 2.7.8.-, 2.7.8.7
   CoA + Apoprotein <=> Adenosine 3',5'-bisphosphate + ACP  (cytosol)
   Genes: Pseudomonas_E_iridis_S35_bc30__testmultiplegenomes.RAST.CDS.1290